Aminobenzoate degradation in Escherichia coli O104 H4 str 01 09591
Subsystem of AGORA2 Escherichia coli O104 H4 str 01 09591, a genome-scale metabolic model of Escherichia coli O104 H4 str 01 09591, version 2.01. It holds 3 reactions and 3 genes.

1. 4 hydroxybenzoate carboxy lyase phenol forming
   4-hydroxybenzoate + proton ⇌ Carbon dioxide + Phenol  (cytosol)
   Genes: HUSEC41_RS24350

2. ATP:anthranilate N-adenylyltransferase
   anthranilate + ATP ⇌ N-Adenylylanthranilate + Diphosphate  (cytosol)
   Genes: HUSEC41_RS00860

3. Acylamide aminohydrolase, EC 3.5.1.4
   Benzamide + Water → benzoate + Ammonium  (cytosol)
   Genes: HUSEC41_RS30055